Primary bile acid biosynthesis in [Bacteroides] sp. CAG:770 (metagenomic species pangenome msp_0261)
Subsystem of Gut microbiome atlas model msp_0261, a genome-scale metabolic model of [Bacteroides] sp. CAG:770 (metagenomic species pangenome msp_0261). It holds 4 reactions.
The model file names no subsystems; reactions are grouped by the subsystem or pathway that their identifiers have in BiGG, VMH, KEGG or MetaCyc, so a group may be only a fragment of its pathway.

reaction | equation | compartment | EC | gene rule | PMID
Taurocholate amidohydrolase | H2O + Taurocholate ⇌ Taurine + Cholate | cytosol | 3.5.1.24 | - | -
chenodeoxycholoyltaurine amidohydrolase | H2O + Taurochenodeoxycholate ⇌ Taurine + Chenodiol | cytosol | 3.5.1.24, 3.5.1.74 | - | -
Glycochenodeoxycholate amidohydrolase | H2O + Glycochenodeoxycholate ⇌ Glycine + Chenodiol | cytosol | 3.5.1.24 | - | -
Glycocholate amidohydrolase | H2O + Glycocholate ⇌ Glycine + Cholate | cytosol | 3.5.1.24 | - | -